One subsystem of YH_bin_36_pep (JianfengLiu1/Biohydrogen_GEMs_iMeta), a genome-scale metabolic model of an organism or community that the file does not name: 33 reactions and 16 genes.
The model file names no subsystems; reactions are grouped by the subsystem or pathway that their identifiers have in BiGG, VMH, KEGG or MetaCyc, so a group may be only a fragment of its pathway.

- Acyl carrier protein + ATP + Dodecanoate (n-C12:0) => AMP + Dodecanoyl-ACP (n-C12:0ACP) + Diphosphate in the cytosol. Acyl-[acyl-carrier-protein] synthetase  (n-C12:0) (EC 6.2.1.), no gene assigned. MetaNetX MNXR95146.
- 2 D-Alanine + ATP <=> ADP + D-Alanyl-D-alanine + H+ + Phosphate in the cytosol. D-alanine-D-alanine ligase (reversible) (EC 6.3.2.4), encoded by YH_bin_36_GM002055. Rhea 11224, 11225; KEGG R01150; MetaNetX MNXR95678.
- D-Alanyl-D-alanine + ATP + UDP-N-acetylmuramoyl-L-alanyl-D-gamma-glutamyl-meso-2,6-diaminopimelate => ADP + H+ + Phosphate + UDP-N-acetylmuramoyl-L-alanyl-D-glutamyl-meso-2,6-diaminopimeloyl-D-alanyl-D-alanine in the cytosol. UDP-N-acetylmuramoyl-L-alanyl-D-glutamyl-meso-2,6-diaminopimeloyl-D-alanyl-D-alanine synthetase (EC 6.3.2.10), encoded by YH_bin_36_GM002407. MetaNetX MNXR105094.
- Undecaprenyl phosphate + UDP-N-acetylmuramoyl-L-alanyl-D-glutamyl-meso-2,6-diaminopimeloyl-D-alanyl-D-alanine => Undecaprenyl-diphospho-N-acetylmuramoyl-L-alanyl-D-glutamyl-meso-2,6-diaminopimeloyl-D-alanyl-D-alanine + UMP in the cytosol. Phospho-N-acetylmuramoyl-pentapeptide-transferase (meso-2,6-diaminopimelate) (EC 2.7.8.13), encoded by YH_bin_36_GM002406. MetaNetX MNXR102373.
- UDP-N-acetyl-D-glucosamine + Undecaprenyl-diphospho-N-acetylmuramoyl-L-alanyl-D-glutamyl-meso-2,6-diaminopimeloyl-D-alanyl-D-alanine => H+ + Undecaprenyl-diphospho-N-acetylmuramoyl-(N-acetylglucosamine)-L-ala-D-glu-meso-2,6-diaminopimeloyl-D-ala-D-ala + UDP in the cytosol. UDP-N-acetylglucosamine-N-acetylmuramyl-(pentapeptide)pyrophosphoryl-undecaprenol N-acetylglucosamine transferase (EC 2.4.1.227), encoded by YH_bin_36_GM002403. Rhea 31227, 31228; KEGG R05032, R06174; MetaNetX MNXR139325.
- ATP [cytosol] + CoA [cytosol] + Decanoate (n-C10:0) [periplasm] + H+ [periplasm] => AMP [cytosol] + Decanoyl-CoA (n-C10:0CoA) [cytosol] + H+ [cytosol] + Diphosphate [cytosol]. Fatty-acid-CoA ligase (decanoate transport via vectoral Co-A coupling), encoded by YH_bin_36_GM001000. MetaNetX MNXR99142.
- ATP [cytosol] + CoA [cytosol] + Dodecanoate (n-C12:0) [periplasm] + H+ [periplasm] => AMP [cytosol] + Dodecanoyl-CoA (n-C12:0CoA) [cytosol] + H+ [cytosol] + Diphosphate [cytosol]. Fatty-acid-CoA ligase (dodecanoate transport via vectoral Co-A coupling), encoded by YH_bin_36_GM001000. MetaNetX MNXR99144.
- ATP [cytosol] + CoA [cytosol] + H+ [periplasm] + Tetradecanoate (n-C14:0) [periplasm] => AMP [cytosol] + H+ [cytosol] + Diphosphate [cytosol] + Tetradecanoyl-CoA (n-C14:0CoA) [cytosol]. Fatty-acid-CoA ligase (tetradecanoate transport via vectoral Co-A coupling), encoded by YH_bin_36_GM001000. MetaNetX MNXR99147.
- H2O + Tetradecanoyl-CoA (n-C14:0CoA) => CoA + H+ + Tetradecanoate (n-C14:0) in the cytosol. Fatty-acid-CoA thioesterase (tetradecanoate) (EC 3.1.2.2), no gene assigned. MetaNetX MNXR99129.
- ATP [cytosol] + CoA [cytosol] + H+ [periplasm] + Tetradecenoate (n-C14:1) [periplasm] => AMP [cytosol] + H+ [cytosol] + Diphosphate [cytosol] + Tetradecenoyl-CoA (n-C14:1CoA) [cytosol]. Fatty-acid-CoA ligase (tetradecenoate transport via vectoral Co-A coupling), encoded by YH_bin_36_GM001000. MetaNetX MNXR99149.
- ATP [cytosol] + CoA [cytosol] + H+ [periplasm] + Hexadecanoate (n-C16:0) [periplasm] => AMP [cytosol] + H+ [cytosol] + Palmitoyl-CoA (n-C16:0CoA) [cytosol] + Diphosphate [cytosol]. Fatty-acid-CoA ligase (hexadecanoate transport via vectoral Co-A coupling), encoded by YH_bin_36_GM001000. Rhea 51716, 51717; MetaNetX MNXR99155.
- H2O + Palmitoyl-CoA (n-C16:0CoA) => CoA + H+ + Hexadecanoate (n-C16:0) in the cytosol. Fatty-acid-CoA thioesterase (hexadecanoate) (EC 3.1.2.2, 3.1.2.22), no gene assigned. Rhea 16645, 16646; KEGG R01274; MetaNetX MNXR99131.
- ATP [cytosol] + CoA [cytosol] + H+ [periplasm] + Hexadecenoate (n-C16:1) [periplasm] => AMP [cytosol] + H+ [cytosol] + Hexadecenoyl-CoA (n-C16:1CoA) [cytosol] + Diphosphate [cytosol]. Fatty-acid-CoA ligase (hexadecenoate transport via vectoral Co-A coupling), encoded by YH_bin_36_GM001000. MetaNetX MNXR99158.
- H2O + Hexadecenoyl-CoA (n-C16:1CoA) => CoA + H+ + Hexadecenoate (n-C16:1) in the cytosol. Fatty-acid-CoA thioesterase (hexadecenoate), no gene assigned. MetaNetX MNXR99132.
- Acyl carrier protein + ATP + Hexadecenoate (n-C16:1) => AMP + Cis-hexadec-9-enoyl-[acyl-carrier protein] (n-C16:1) + Diphosphate in the cytosol. Acyl-[acyl-carrier-protein] synthetase  (n-C16:1), no gene assigned. MetaNetX MNXR95143.
- ATP [cytosol] + CoA [cytosol] + H+ [periplasm] + Octadecanoate (n-C18:0) [periplasm] => AMP [cytosol] + H+ [cytosol] + Diphosphate [cytosol] + Stearoyl-CoA (n-C18:0CoA) [cytosol]. Fatty-acid-CoA ligase (octadecanoate transport via vectoral Co-A coupling), encoded by YH_bin_36_GM001000. Rhea 51720, 51721; MetaNetX MNXR99167.
- H2O + Stearoyl-CoA (n-C18:0CoA) => CoA + H+ + Octadecanoate (n-C18:0) in the cytosol. Fatty-acid-CoA thioesterase (octadecanoate) (EC 3.1.2.2), no gene assigned. Rhea 30139, 30140; KEGG R08174; MetaNetX MNXR99133.
- ATP [cytosol] + CoA [cytosol] + H+ [periplasm] + Octadecenoate (n-C18:1) [periplasm] => AMP [cytosol] + H+ [cytosol] + Octadecenoyl-CoA (n-C18:1CoA) [cytosol] + Diphosphate [cytosol]. Fatty-acid-CoA ligase (octadecenoate transport via vectoral Co-A coupling), encoded by YH_bin_36_GM001000. MetaNetX MNXR99173.
- ATP [cytosol] + CoA [cytosol] + H+ [periplasm] + Hexanoate (n-C6:0) [periplasm] => AMP [cytosol] + H+ [cytosol] + Hexanoyl-CoA (n-C6:0CoA) [cytosol] + Diphosphate [cytosol]. Fatty-acid-CoA ligase (hexanoate transport via vectoral Co-A coupling), encoded by YH_bin_36_GM001000. MetaNetX MNXR99204.
- ATP [cytosol] + CoA [cytosol] + H+ [periplasm] + Octanoate (n-C8:0) [periplasm] => AMP [cytosol] + H+ [cytosol] + Octanoyl-CoA (n-C8:0CoA) [cytosol] + Diphosphate [cytosol]. Fatty-acid-CoA ligase (octanoate transport via vectoral Co-A coupling), encoded by YH_bin_36_GM001000. Rhea 51824, 51825; MetaNetX MNXR99206.
- Acetyl-CoA + D-Glucosamine 1-phosphate => N-Acetyl-D-glucosamine 1-phosphate + CoA + H+ in the cytosol. Glucosamine-1-phosphate N-acetyltransferase (EC 2.3.1.157, 2.3.1.4), encoded by YH_bin_36_GM001992. MetaNetX MNXR99841.
- N-Acetyl-D-glucosamine 1-phosphate + H+ + UTP => Diphosphate + UDP-N-acetyl-D-glucosamine in the cytosol. UDP-N-acetylglucosamine diphosphorylase (EC 2.7.7.23), encoded by YH_bin_36_GM001992. MetaNetX MNXR105033.
- Phosphoenolpyruvate + UDP-N-acetyl-D-glucosamine => Phosphate + UDP-N-acetyl-3-O-(1-carboxyvinyl)-D-glucosamine in the cytosol. UDP-N-acetylglucosamine 1-carboxyvinyltransferase (EC 2.5.1.7), encoded by YH_bin_36_GM002034. Rhea 18681, 18682; KEGG R00660; MetaNetX MNXR105032.
- H+ + NADPH + UDP-N-acetyl-3-O-(1-carboxyvinyl)-D-glucosamine => NADP+ + UDP-N-acetylmuramate in the cytosol. UDP-N-acetylenolpyruvoylglucosamine reductase (EC 1.3.1.98), encoded by YH_bin_36_GM002401. Rhea 12248, 12249; KEGG R03192; MetaNetX MNXR141027.
- L-Alanine + ATP + UDP-N-acetylmuramate => ADP + H+ + Phosphate + UDP-N-acetylmuramoyl-L-alanine in the cytosol. UDP-N-acetylmuramoyl-L-alanine synthetase (EC 6.3.2.8), encoded by YH_bin_36_GM002402. Rhea 23372, 23373; KEGG R03193; MetaNetX MNXR141024.
- ATP + D-Glutamate + UDP-N-acetylmuramoyl-L-alanine => ADP + H+ + Phosphate + UDP-N-acetylmuramoyl-L-alanyl-D-glutamate in the cytosol. UDP-N-acetylmuramoyl-L-alanyl-D-glutamate synthetase (EC 6.3.2.9), encoded by YH_bin_36_GM002405. Rhea 16429, 16430; KEGG R02783; MetaNetX MNXR105038.
- Meso-2,6-Diaminoheptanedioate + ATP + UDP-N-acetylmuramoyl-L-alanyl-D-glutamate => ADP + H+ + Phosphate + UDP-N-acetylmuramoyl-L-alanyl-D-gamma-glutamyl-meso-2,6-diaminopimelate in the cytosol. UDP-N-acetylmuramoyl-L-alanyl-D-glutamyl-meso-2,6-diaminopimelate synthetase (EC 6.3.2.13), encoded by YH_bin_36_GM002408. MetaNetX MNXR105013.
- D-Fructose 6-phosphate + L-Glutamine => D-Glucosamine 6-phosphate + L-Glutamate in the cytosol. Glutamine-fructose-6-phosphate transaminase (EC 2.6.1.16), encoded by YH_bin_36_GM001304. MetaNetX MNXR100107.
- D-Glucosamine 1-phosphate <=> D-Glucosamine 6-phosphate in the cytosol. Phosphoglucosamine mutase (EC 5.4.2.10), encoded by YH_bin_36_GM000304 or YH_bin_36_GM001307. Rhea 23424, 23425; KEGG R02060; MetaNetX MNXR102526.
- D-Glutamate <=> L-Glutamate in the cytosol. Glutamate racemase (EC 5.1.1.3), encoded by YH_bin_36_GM001513. Rhea 12813, 12814; KEGG R00260; MetaNetX MNXR100288.
- H2O + Undecaprenyl diphosphate => H+ + Phosphate + Undecaprenyl phosphate in the cytosol. Undecaprenyl-diphosphatase, no gene assigned. Rhea 17069, 17070; MetaNetX MNXR105042.
- GDP-D-mannose + H2O => GMP + 2 H+ + D-Mannose 1-phosphate in the cytosol. GDP-mannose phyrophosphatase (EC 3.6.1.-, 3.6.1.21), no gene assigned. Rhea 27978, 27979; KEGG R00881; MetaNetX MNXR100092.
- GDP + H+ + D-Mannose 1-phosphate => GDP-D-mannose + Phosphate in the cytosol. Mannose-1-phosphate guanylyltransferase (GDP) (EC 2.7.7.22), encoded by YH_bin_36_GM000538. Rhea 12905, 12906; KEGG R00883; MetaNetX MNXR101376.

Subsystem: Cell Envelope Biosynthesis